Pyruvate metabolism in Rhodopseudomonas palustris CGA009
Subsystem of Rhodopseudomonas palustris CGA009 (ModelSEED/ProjectNotebooks), a genome-scale metabolic model of Rhodopseudomonas palustris CGA009. It holds 9 reactions and 10 genes.
The model file names no subsystems; reactions are grouped by the subsystem or pathway that their identifiers have in BiGG, VMH, KEGG or MetaCyc, so a group may be only a fragment of its pathway.

reaction | equation | compartment | EC | gene rule | PMID
rxn00330: L-Malate glyoxylate-lyase (CoA-acetylating) | Acetyl-CoA + Glyoxalate + H2O → L-Malate + CoA + H+ | cytosol | 2.3.3.9, 4.1.3.2 | peg_4195 | -
rxn00935: (S)-Malate:(acceptor) oxidoreductase | L-Malate + FAD ⇌ FADH2 + Oxaloacetate | cytosol | 1.1.5.4 | peg_1325 | -
rxn00251: Orthophosphate:oxaloacetate carboxyl-lyase (phosphorylating) | Phosphate + Oxaloacetate + 2 H+ ⇌ CO2 + Phosphoenolpyruvate + H2O | cytosol | 4.1.1.31 | peg_1761 | -
rxn00151: ATP:pyruvate,orthophosphate phosphotransferase | ATP + Phosphate + H+ + Pyruvate ⇌ AMP + Phosphoenolpyruvate + PPi | cytosol | 2.7.9.1 | peg_1046 | -
rxn00159: (S)-Malate:NADP+ oxidoreductase(oxaloacetate-decarboxylating) | L-Malate + NAD → CO2 + NADH + Pyruvate | cytosol | 1.1.1.38, 1.1.1.39 | peg_3024 | -
rxn00145: (S)-Lactate:ferricytochrome-c 2-oxidoreductase | 2 Cytochrome c3+ + L-Lactate ⇌ 2 Cytochrome c2+ + 2 H+ + Pyruvate | cytosol | 1.1.2.3 | peg_4299 | -
rxn01834: (R)-S-Lactoylglutathione methylglyoxal-lyase (isomerizing) | (R)-S-Lactoylglutathione ⇌ GSH + 2-Oxopropanal | cytosol | 4.4.1.5 | peg_1371 or peg_2508 | -
rxn01274: S-(2-Hydroxyacyl)glutathione hydrolase | (R)-S-Lactoylglutathione + H2O → D-Lactate + GSH + H+ | cytosol | 3.1.2.6 | peg_607 | -
rxn00227: Acetyl phosphate phosphohydrolase | H2O + Acetylphosphate → Acetate + Phosphate + 2 H+ | cytosol | 3.6.1.7 | peg_3155 | -